A KEGG organism pathway
Organism: Bacillus sp. A260 (Prokaryotes > Bacteria > Bacilli > Bacillus)
Genes are placed on KEGG's reference pathway by orthology. The organism may not use every step.
Only part of this genome's gene assignments is listed here.

[Reactions]
  L-Methionine => S-Adenosyl-L-methionine. Orthophosphate + Diphosphate + S-Adenosyl-L-methionine <=> ATP + L-Methionine + H2O (R00177, EC 2.5.1.6). Catalysed by S-adenosylmethionine synthetase: metK (GD442_23385).

Name of this pathway: Biosynthesis of various plant secondary metabolites - Bacillus sp. A260
KEGG pathway baaz00999
Class: Metabolism > Biosynthesis of other secondary metabolites
